AGORA 1.03 Stenotrophomonas maltophilia D457: Unassigned
Organism: Stenotrophomonas maltophilia D457
6 reactions and 5 genes.

- ATP + H+ + propionate → Propinol adenylate + Diphosphate in the cytosol. Propanoate:CoA ligase (AMP-forming) irreversible, encoded by g.25005.CDS.4020.
- Propinol adenylate + CoA ⇌ AMP + H+ + Propanoyl-CoA in the cytosol. Propinol Adenylate:Coa Ligase (AMP-Forming) Ec:6.2.1.17 Ec:6.2.1.1, encoded by g.25005.CDS.4020.
- D-Glyceraldehyde + H2O + NAD+ ⇌ D-glycerate + 2 H+ + NADH in the cytosol. D-Glyceraldehyde:NAD+ Oxidoreductase Ec:1.2.1.3, encoded by g.25005.CDS.1583 or g.25005.CDS.4289.
- ATP + D-glycerate → 3-Phospho-D-glycerate + ADP + H+ in the cytosol. ATP:(R)-Glycerate 3-Phosphotransferase Ec:2.7.1.31, encoded by g.25005.CDS.1538.
- Isocitrate + NADP+ ⇌ oxalatosuccinate(3-) + H+ + NADPH in the cytosol. Isocitrate:NADP+ Oxidoreductase (Decarboxylating) Ec:1.1.1.42, encoded by g.25005.CDS.3603.
- oxalatosuccinate(3-) + H+ → 2-Oxoglutarate + CO2 in the cytosol. Oxalosuccinate:NADP+ Oxidoreductase (Decarboxylating) Ec:1.1.1.42, encoded by g.25005.CDS.3603.

Genes: g.25005.CDS.3603, g.25005.CDS.4020, g.25005.CDS.1538, g.25005.CDS.1583, g.25005.CDS.4289